# Biosynthesis of nucleotide sugars - Aeromonas veronii TH0426
KEGG pathway avo01250
Organism: Aeromonas veronii TH0426 (Prokaryotes > Bacteria > other Gammaproteobacteria > Aeromonas)
The steps and any description are KEGG's general ones. This genome's genes are matched to them by orthology.
Class: Pathway map

[UDP-MurNAc biosynthesis, Fru-6P => UDP-MurNAc (module M00995, complete in this genome)]
Step 1: D-Fructose 6-phosphate => D-Glucosamine 6-phosphate. L-Glutamine + D-Fructose 6-phosphate <=> L-Glutamate + D-Glucosamine 6-phosphate (R00768, EC 2.6.1.16). Catalysed by glutamine---fructose-6-phosphate transaminase (isomerizing): AMS64_00600.
Step 2: D-Glucosamine 6-phosphate => alpha-D-Glucosamine 1-phosphate. alpha-D-Glucosamine 1-phosphate <=> D-Glucosamine 6-phosphate (R02060, EC 5.4.2.10). Catalysed by phosphoglucosamine mutase: glmM (AMS64_18805).
Step 3: alpha-D-Glucosamine 1-phosphate => N-Acetyl-alpha-D-glucosamine 1-phosphate. Acetyl-CoA + alpha-D-Glucosamine 1-phosphate <=> CoA + N-Acetyl-alpha-D-glucosamine 1-phosphate (R05332, EC 2.3.1.157). Catalysed by bifunctional UDP-N-acetylglucosamine pyrophosphorylase / glucosamine-1-phosphate N-acetyltransferase: glmU (AMS64_00565).
Step 4: N-Acetyl-alpha-D-glucosamine 1-phosphate => UDP-N-acetyl-alpha-D-glucosamine. UTP + N-Acetyl-alpha-D-glucosamine 1-phosphate <=> Diphosphate + UDP-N-acetyl-alpha-D-glucosamine (R00416, EC 2.7.7.23). Catalysed by bifunctional UDP-N-acetylglucosamine pyrophosphorylase / glucosamine-1-phosphate N-acetyltransferase: glmU.
Step 5: UDP-N-acetyl-alpha-D-glucosamine => UDP-N-acetyl-3-(1-carboxyvinyl)-D-glucosamine. Phosphoenolpyruvate + UDP-N-acetyl-alpha-D-glucosamine <=> UDP-N-acetyl-3-(1-carboxyvinyl)-D-glucosamine + Orthophosphate (R00660, EC 2.5.1.7). Catalysed by UDP-N-acetylglucosamine 1-carboxyvinyltransferase: AMS64_02765.
Step 6: UDP-N-acetyl-3-(1-carboxyvinyl)-D-glucosamine => UDP-N-acetylmuramate. UDP-N-acetylmuramate + NAD+ <=> UDP-N-acetyl-3-(1-carboxyvinyl)-D-glucosamine + NADH + H+ (R03191, EC 1.3.1.98). Catalysed by UDP-N-acetylmuramate dehydrogenase: AMS64_21805. Alternatively: UDP-N-acetylmuramate + NADP+ <=> UDP-N-acetyl-3-(1-carboxyvinyl)-D-glucosamine + NADPH + H+ (R03192, EC 1.3.1.98). Catalysed by UDP-N-acetylmuramate dehydrogenase: AMS64_21805.

[ADP-LDmanHep biosynthesis, sedoheptulose-7P => ADP-LDmanHep (module M00064, complete in this genome)]
Step 1: Sedoheptulose 7-phosphate <=> D-glycero-beta-D-manno-Heptose 7-phosphate (R05645, EC 5.3.1.28). Catalysed by D-sedoheptulose 7-phosphate isomerase: gmhA (AMS64_13555).
Step 2: D-glycero-beta-D-manno-Heptose 7-phosphate => D-glycero-beta-D-manno-Heptose 1,7-bisphosphate. ATP + D-glycero-beta-D-manno-Heptose 7-phosphate <=> ADP + D-glycero-beta-D-manno-Heptose 1,7-bisphosphate (R05646, EC 2.7.1.167). Catalysed by D-beta-D-heptose 7-phosphate kinase / D-beta-D-heptose 1-phosphate adenosyltransferase: AMS64_03980.
Step 3: D-glycero-beta-D-manno-Heptose 1,7-bisphosphate => D-glycero-beta-D-manno-Heptose 1-phosphate. D-glycero-beta-D-manno-Heptose 1,7-bisphosphate + H2O <=> D-glycero-beta-D-manno-Heptose 1-phosphate + Orthophosphate (R05647, EC 3.1.3.82). Catalysed by D-glycero-D-manno-heptose 1,7-bisphosphate phosphatase: AMS64_21685.
Step 4: D-glycero-beta-D-manno-Heptose 1-phosphate => ADP-D-glycero-beta-D-manno-heptose. ATP + D-glycero-beta-D-manno-Heptose 1-phosphate <=> Diphosphate + ADP-D-glycero-beta-D-manno-heptose (R05644, EC 2.7.7.70). Catalysed by D-beta-D-heptose 7-phosphate kinase / D-beta-D-heptose 1-phosphate adenosyltransferase: AMS64_03980.
Step 5: ADP-D-glycero-beta-D-manno-heptose <=> ADP-L-glycero-beta-D-manno-heptose (R05176, EC 5.1.3.20). Catalysed by ADP-L-glycero-D-manno-heptose 6-epimerase: AMS64_01375.

[CMP-KDO biosynthesis, ribulose-5P => CMP-KDO (module M00063, complete in this genome)]
Step 1: D-Ribulose 5-phosphate => D-Arabinose 5-phosphate. D-Arabinose 5-phosphate <=> D-Ribulose 5-phosphate (R01530, EC 5.3.1.13). Catalysed by arabinose-5-phosphate isomerase: AMS64_02800.
Step 2: D-Arabinose 5-phosphate => 3-Deoxy-D-manno-octulosonate 8-phosphate. 3-Deoxy-D-manno-octulosonate 8-phosphate + Orthophosphate <=> Phosphoenolpyruvate + D-Arabinose 5-phosphate + H2O (R03254, EC 2.5.1.55). Catalysed by 2-dehydro-3-deoxyphosphooctonate aldolase (KDO 8-P synthase): AMS64_06840.
Step 3: 3-Deoxy-D-manno-octulosonate 8-phosphate => 3-Deoxy-D-manno-octulosonate. 3-Deoxy-D-manno-octulosonate 8-phosphate + H2O <=> 3-Deoxy-D-manno-octulosonate + Orthophosphate (R03350, EC 3.1.3.45). Catalysed by 3-deoxy-D-manno-octulosonate 8-phosphate phosphatase (KDO 8-P phosphatase): AMS64_02805.
Step 4: 3-Deoxy-D-manno-octulosonate => CMP-3-deoxy-D-manno-octulosonate. CTP + 3-Deoxy-D-manno-octulosonate <=> Diphosphate + CMP-3-deoxy-D-manno-octulosonate (R03351, EC 2.7.7.38). Catalysed by 3-deoxy-manno-octulosonate cytidylyltransferase (CMP-KDO synthetase): AMS64_12340.

[UDP-Glc biosynthesis, Glc => UDP-Glc (module M00549, complete in this genome)]
Step 1: alpha-D-Glucose => alpha-D-Glucose 6-phosphate. ATP + alpha-D-Glucose <=> ADP + alpha-D-Glucose 6-phosphate (R01786, EC 2.7.1.2). Catalysed by glucokinase: glk (AMS64_07255). Alternatively: Polyphosphate + alpha-D-Glucose <=> Polyphosphate + alpha-D-Glucose 6-phosphate (R02189, EC 2.7.1.63). Catalysed by polyphosphate glucokinase: AMS64_19455.
Step 2: alpha-D-Glucose 6-phosphate => D-Glucose 1-phosphate. D-Glucose 1-phosphate <=> alpha-D-Glucose 6-phosphate (R00959, EC 5.4.2.2). Catalysed by phosphoglucomutase: AMS64_16065.
Step 3: D-Glucose 1-phosphate => UDP-glucose. UTP + D-Glucose 1-phosphate <=> Diphosphate + UDP-glucose (R00289, EC 2.7.7.9). Catalysed by UTP--glucose-1-phosphate uridylyltransferase: AMS64_19585.

[dTDP-L-Rha biosynthesis, Glc-1P => dTDP-L-Rha (module M00793, complete in this genome)]
Step 1: D-Glucose 1-phosphate => dTDP-glucose. dTTP + D-Glucose 1-phosphate <=> Diphosphate + dTDP-glucose (R02328, EC 2.7.7.24). Catalysed by glucose-1-phosphate thymidylyltransferase: AMS64_16695.
Step 2: dTDP-glucose => dTDP-4-oxo-6-deoxy-D-glucose. dTDP-glucose <=> dTDP-4-oxo-6-deoxy-D-glucose + H2O (R06513, EC 4.2.1.46). Catalysed by dTDP-glucose 4,6-dehydratase: AMS64_16705.
Step 3: dTDP-4-oxo-6-deoxy-D-glucose <=> dTDP-4-dehydro-beta-L-rhamnose (R06514, EC 5.1.3.13). Catalysed by dTDP-4-dehydrorhamnose 3,5-epimerase: AMS64_16690.
Step 4: dTDP-4-dehydro-beta-L-rhamnose => dTDP-L-rhamnose. dTDP-L-rhamnose + NADP+ <=> dTDP-4-dehydro-beta-L-rhamnose + NADPH + H+ (R02777, EC 1.1.1.133). Catalysed by dTDP-4-dehydrorhamnose reductase: AMS64_16700.

[UDP-MurNAc biosynthesis, anhMurNAc => UDP-MurNAc (module M00996, complete in this genome)]
Step 1: 1,6-Anhydro-N-acetyl-beta-muramate => N-Acetylmuramic acid 6-phosphate. ATP + 1,6-Anhydro-N-acetyl-beta-muramate + H2O <=> ADP + N-Acetylmuramic acid 6-phosphate (R12755, EC 2.7.1.170). Catalysed by anhydro-N-acetylmuramic acid kinase: AMS64_17835.
Step 2: N-Acetylmuramic acid 6-phosphate => N-Acetylmuramate. N-Acetylmuramic acid 6-phosphate + H2O <=> N-Acetylmuramate + Orthophosphate (R11785, EC 3.1.3.105). Catalysed by N-acetyl-D-muramate 6-phosphate phosphatase: AMS64_09280, AMS64_14865.
Step 3: N-Acetylmuramate => N-Acetylmuramic acid alpha-1-phosphate. N-Acetylmuramate + ATP <=> N-Acetylmuramic acid alpha-1-phosphate + ADP (R11024, EC 2.7.1.221). Catalysed by N-acetylmuramate 1-kinase: AMS64_19315.
Step 4: N-Acetylmuramic acid alpha-1-phosphate => UDP-N-acetylmuramate. N-Acetylmuramic acid alpha-1-phosphate + UTP <=> UDP-N-acetylmuramate + Diphosphate (R11025, EC 2.7.7.99). Catalysed by N-acetyl-alpha-D-muramate 1-phosphate uridylyltransferase: AMS64_19310.

[UDP-Gal biosynthesis, Gal => UDP-Gal (module M00554, complete in this genome)]
Step 1: alpha-D-Galactose => alpha-D-Galactose 1-phosphate. ATP + alpha-D-Galactose <=> ADP + alpha-D-Galactose 1-phosphate (R01092, EC 2.7.1.6). Catalysed by galactokinase: AMS64_01580.
Step 2: alpha-D-Galactose 1-phosphate => UDP-alpha-D-galactose. UDP-glucose + alpha-D-Galactose 1-phosphate <=> D-Glucose 1-phosphate + UDP-alpha-D-galactose (R00955, EC 2.7.7.12). Catalysed by UDPglucose--hexose-1-phosphate uridylyltransferase: AMS64_01585.

[UDP-GlcA/GalA biosynthesis, UDP-Glc => UDP-GlcA => UDP-GalA (module M00999, complete in this genome)]
Step 1: UDP-glucose => UDP-glucuronate. UDP-glucose + H2O + 2 NAD+ <=> UDP-glucuronate + 2 NADH + 2 H+ (R00286, EC 1.1.1.22). Catalysed by UDPglucose 6-dehydrogenase: AMS64_19130.
Step 2: UDP-glucuronate <=> UDP-D-galacturonate (R01385, EC 5.1.3.6). Catalysed by UDP-glucuronate 4-epimerase: AMS64_19135.

[GDP-DDmanHep biosynthesis, sedoheptulose-7P => GDP-DDmanHep (module M01028, partly present)]
Step 1: Sedoheptulose 7-phosphate <=> D-glycero-alpha-D-manno-Heptose 7-phosphate (R09769, EC 5.3.1.28). Catalysed by D-sedoheptulose 7-phosphate isomerase: gmhA.
Step 2: D-glycero-alpha-D-manno-Heptose 7-phosphate => D-glycero-alpha-D-manno-Heptose 1,7-bisphosphate. Reaction R09770. No gene is listed for this step.
Step 3: D-glycero-alpha-D-manno-Heptose 1,7-bisphosphate => D-glycero-alpha-D-manno-Heptose 1-phosphate. D-glycero-alpha-D-manno-Heptose 1,7-bisphosphate + H2O <=> D-glycero-alpha-D-manno-Heptose 1-phosphate + Orthophosphate (R09771, EC 3.1.3.83). Catalysed by D-glycero-D-manno-heptose 1,7-bisphosphate phosphatase: AMS64_21685.
Step 4: D-glycero-alpha-D-manno-Heptose 1-phosphate => GDP-D-glycero-alpha-D-manno-heptose. Reaction R09772. No gene is listed for this step.

[Further reactions]
  UDP-N-acetyl-alpha-D-glucosamine => UDP-2-acetamido-2,6-dideoxy-beta-L-arabino-hexos-4-ulose. UDP-N-acetyl-alpha-D-glucosamine <=> UDP-2-acetamido-2,6-dideoxy-beta-L-arabino-hexos-4-ulose + H2O (R09697, EC 4.2.1.115). Catalysed by UDP-N-acetylglucosamine 4,6-dehydratase: AMS64_15035.
  UDP-N-acetyl-alpha-D-glucosamine => UDP-2-acetamido-4-dehydro-2,6-dideoxyglucose. UDP-N-acetyl-alpha-D-glucosamine <=> UDP-2-acetamido-4-dehydro-2,6-dideoxyglucose + H2O (R10266, EC 4.2.1.135). Catalysed by UDP-N-acetylglucosamine 4,6-dehydratase: AMS64_16580.
  D-Fructose 6-phosphate <=> D-Mannose 6-phosphate. D-Mannose 6-phosphate <=> D-Fructose 6-phosphate (R00772, EC 5.3.1.8). Catalysed by mannose-6-phosphate isomerase: AMS64_12865.
  N-Acetyl-D-glucosamine => N-Acetyl-D-glucosamine 6-phosphate. ATP + N-Acetyl-D-glucosamine <=> ADP + N-Acetyl-D-glucosamine 6-phosphate (R01201, EC 2.7.1.59). Catalysed by N-acetylglucosamine kinase: AMS64_17510.
  UDP-glucose <=> UDP-alpha-D-galactose (R00291, EC 5.1.3.2). Catalysed by UDP-glucose 4-epimerase: AMS64_01590, AMS64_04915.
  D-Glucose 1-phosphate => ADP-glucose. ATP + D-Glucose 1-phosphate <=> Diphosphate + ADP-glucose (R00948, EC 2.7.7.27). Catalysed by glucose-1-phosphate adenylyltransferase: glgC (AMS64_11070), glgC (AMS64_15275), glgC (AMS64_20755).
  alpha-D-Glucose 6-phosphate <=> D-Fructose 6-phosphate (R13199, EC 5.3.1.9). Catalysed by glucose-6-phosphate isomerase: pgi (AMS64_01015).
  N-Acetyl-D-glucosamine => N-Acetyl-alpha-D-glucosamine 1-phosphate. N-Acetyl-D-glucosamine + ATP <=> N-Acetyl-alpha-D-glucosamine 1-phosphate + ADP (R08968, EC 2.7.1.162, 2.7.1.-). Catalysed by N-acetylmuramate 1-kinase: AMS64_19315.
  D-Fructose => D-Fructose 6-phosphate. ATP + D-Fructose <=> ADP + D-Fructose 6-phosphate (R00760, EC 2.7.1.4). Catalysed by fructokinase: AMS64_05370, AMS64_16485.

[Modules complete in this genome]
  CMP-KDO biosynthesis, ribulose-5P => CMP-KDO (M00063)
  ADP-LDmanHep biosynthesis, sedoheptulose-7P => ADP-LDmanHep (M00064)
  UDP-Glc biosynthesis, Glc => UDP-Glc (M00549)
  UDP-Gal biosynthesis, Gal => UDP-Gal (M00554)
  dTDP-L-Rha biosynthesis, Glc-1P => dTDP-L-Rha (M00793)
  UDP-GlcNAc biosynthesis, prokaryotes, Fru-6P => UDP-GlcNAc (M00909)
  UDP-MurNAc biosynthesis, Fru-6P => UDP-MurNAc (M00995)
  UDP-GlcA/GalA biosynthesis, UDP-Glc => UDP-GlcA => UDP-GalA (M00999)
  UDP-QuiNAc biosynthesis, UDP-GlcNAc => UDP-QuiNAc (M01009)
  UDP-MurNAc biosynthesis, anhMurNAc => UDP-MurNAc (M00996)
